GCA_000024265.1 (dienerlab/2026_strain_course): 4-nitrotoluene degradation I
Organism: an organism or community that the file does not name
5 reactions and 2 genes.

reaction | equation | compartment | EC | gene rule | PMID
Benzaldehyde:NAD+ oxidoreductase | H2O + NAD + Benzaldehyde ⇌ 2 H+ + NADH + Benzoate | cytosol | 1.2.1.29 | CP001726_1_1834 or CP001726_1_2473 | -
Gentisate aldehyde:NAD+ oxidoreductase | H2O + NAD + Gentisate aldehyde ⇌ 2 H+ + NADH + Gentisate | cytosol | 1.2.1.29 | CP001726_1_1834 | -
4-Hydroxyphenylacetaldehyde:NAD+ oxidoreductase | H2O + NAD + 4-Hydroxyphenylacetaldehyde ⇌ 2 H+ + NADH + 4-Hydroxyphenylacetate | cytosol | 1.2.1.29 | CP001726_1_1834 | -
3,4-Dihydroxyphenylacetaldehyde:NAD+ oxidoreductase | H2O + NAD + Protocatechuatealdehyde ⇌ 2 H+ + NADH + Homoprotocatechuate | cytosol | 1.2.1.3 | CP001726_1_1834 or CP001726_1_2473 | -
p-cumic aldehyde:NAD+ oxidoreductase | H2O + NAD + Cuminaldehyde ⇌ 2 H+ + NADH + p-Cumate | cytosol | 1.2.1.29 | CP001726_1_1834 | -

Genes: CP001726_1_1834, CP001726_1_2473